Pathway: Nucleotide metabolism - Vespula pensylvanica (western yellowjacket)
KEGG pathway vps01232
Organism: Vespula pensylvanica (western yellowjacket) (Eukaryotes > Animals > Insects > Hymenoptera)
Genes are placed on KEGG's reference pathway by orthology. The organism may not use every step.
Class: Pathway map

Deoxyribonucleotide biosynthesis, ADP/GDP/CDP/UDP => dATP/dGTP/dCTP/dUTP (module M00053, complete in this genome)
1. ADP => dADP. dADP + Thioredoxin disulfide + H2O <=> Thioredoxin + ADP (R02017, EC 1.17.4.1). Catalysed by ribonucleoside-diphosphate reductase subunit M1: RnrL (122632917), 122634910; ribonucleoside-diphosphate reductase subunit M2: RnrS (122633772).
2. dADP <=> dATP. ATP + dADP <=> ADP + dATP (R01137, EC 2.7.4.6). Catalysed by nucleoside-diphosphate kinase: awd (122630880), 122631572, nmdyn-D7 (122631632).
3. New starting compound: GDP => dGDP. dGDP + Thioredoxin disulfide + H2O <=> GDP + Thioredoxin (R02019, EC 1.17.4.1). Catalysed by ribonucleoside-diphosphate reductase subunit M1: RnrL, 122634910; ribonucleoside-diphosphate reductase subunit M2: RnrS.
4. dGDP <=> dGTP. ATP + dGDP <=> ADP + dGTP (R01857, EC 2.7.4.6). Catalysed by nucleoside-diphosphate kinase: awd, 122631572, nmdyn-D7.
5. New starting compound: CDP => dCDP. dCDP + Thioredoxin disulfide + H2O <=> Thioredoxin + CDP (R02024, EC 1.17.4.1). Catalysed by ribonucleoside-diphosphate reductase subunit M1: RnrL, 122634910; ribonucleoside-diphosphate reductase subunit M2: RnrS.
6. dCDP <=> dCTP. ATP + dCDP <=> ADP + dCTP (R02326, EC 2.7.4.6). Catalysed by nucleoside-diphosphate kinase: awd, 122631572, nmdyn-D7.
7. New starting compound: UDP <=> dUDP. dUDP + Thioredoxin disulfide + H2O <=> Thioredoxin + UDP (R02018, EC 1.17.4.1). Catalysed by ribonucleoside-diphosphate reductase subunit M1: RnrL, 122634910; ribonucleoside-diphosphate reductase subunit M2: RnrS.
8. dUDP <=> dUTP. ATP + dUDP <=> ADP + dUTP (R02331, EC 2.7.4.6). Catalysed by nucleoside-diphosphate kinase: awd, 122631572, nmdyn-D7.

Adenine ribonucleotide degradation, AMP => Urate (module M00958, complete in this genome)
1. AMP => IMP. AMP + H2O <=> IMP + Ammonia (R00181, EC 3.5.4.6). Catalysed by AMP deaminase: AMPdeam (122636091).
2. IMP => Inosine. IMP + H2O <=> Inosine + Orthophosphate (R01126, EC 3.1.3.5). Catalysed by 5'-nucleotidase: Nt5b (122627975); 5'-nucleotidase: 122634006.
3. From the substrate of step 1: AMP => Adenosine. AMP + H2O <=> Adenosine + Orthophosphate (R00183, EC 3.1.3.5). Catalysed by 5'-nucleotidase: Nt5b; 5'-nucleotidase: 122634006.
4. Adenosine => Inosine. Adenosine + H2O <=> Inosine + Ammonia (R01560, EC 3.5.4.4). Catalysed by adenosine deaminase CECR1: 122637230.
5. Inosine <=> Hypoxanthine. Inosine + Orthophosphate <=> Hypoxanthine + alpha-D-Ribose 1-phosphate (R01863, EC 2.4.2.1). Catalysed by purine-nucleoside phosphorylase: 122633725.
6. Hypoxanthine => Xanthine. Hypoxanthine + NAD+ + H2O <=> Xanthine + NADH + H+ (R01768, EC 1.17.1.4). Catalysed by xanthine dehydrogenase/oxidase: 122630437, ry (122634010). Alternatively: Hypoxanthine + Oxygen + H2O <=> Xanthine + Hydrogen peroxide (R01769, EC 1.17.3.2). Catalysed by xanthine dehydrogenase/oxidase: 122630437, ry.
7. Xanthine => Urate. Xanthine + NAD+ + H2O <=> Urate + NADH + H+ (R02103, EC 1.17.1.4). Catalysed by xanthine dehydrogenase/oxidase: 122630437, ry. Alternatively: Xanthine + H2O + Oxygen <=> Urate + Hydrogen peroxide (R02107, EC 1.17.3.2). Catalysed by xanthine dehydrogenase/oxidase: 122630437, ry.

Adenine ribonucleotide biosynthesis, IMP => ADP,ATP (module M00049, complete in this genome)
1. IMP => N6-(1,2-Dicarboxyethyl)-AMP. GTP + IMP + L-Aspartate <=> GDP + Orthophosphate + N6-(1,2-Dicarboxyethyl)-AMP (R01135, EC 6.3.4.4). Catalysed by adenylosuccinate synthase: Adss (122630208).
2. N6-(1,2-Dicarboxyethyl)-AMP => AMP. N6-(1,2-Dicarboxyethyl)-AMP <=> Fumarate + AMP (R01083, EC 4.3.2.2). Catalysed by adenylosuccinate lyase: Adsl (122628540).
3. AMP <=> ADP. ATP + AMP <=> 2 ADP (R00127, EC 2.7.4.3). Catalysed by adenylate kinase: Ak1 (122628732), 122629421, 122630534, Ak2 (122635402); adenylate kinase: Ak6 (122634315). Alternatively: Nucleoside triphosphate + AMP <=> NDP + ADP (R00333, EC 2.7.4.10). Catalysed by nucleoside-triphosphate--adenylate kinase: Ak3 (122631920).
4. ADP <=> ATP. ATP + NDP <=> ADP + Nucleoside triphosphate (R00331, EC 2.7.4.6). Catalysed by nucleoside-diphosphate kinase: awd, 122631572, nmdyn-D7.

Guanine ribonucleotide biosynthesis, IMP => GDP,GTP (module M00050, complete in this genome)
1. IMP => Xanthosine 5'-phosphate. IMP + NAD+ + H2O <=> Xanthosine 5'-phosphate + NADH + H+ (R01130, EC 1.1.1.205). Catalysed by IMP dehydrogenase: ras (122636504).
2. Xanthosine 5'-phosphate => GMP. ATP + Xanthosine 5'-phosphate + Ammonia <=> AMP + Diphosphate + GMP (R01230, EC 6.3.5.2). Catalysed by GMP synthase (glutamine-hydrolysing): bur (122634735). Alternatively: ATP + Xanthosine 5'-phosphate + L-Glutamine + H2O <=> AMP + Diphosphate + GMP + L-Glutamate (R01231, EC 6.3.5.2). Catalysed by GMP synthase (glutamine-hydrolysing): bur.
3. GMP <=> GDP. ATP + GMP <=> ADP + GDP (R00332, EC 2.7.4.8). Catalysed by guanylate kinase: 122629533.
4. GDP <=> GTP. ATP + GDP <=> ADP + GTP (R00330, EC 2.7.4.6). Catalysed by nucleoside-diphosphate kinase: awd, 122631572, nmdyn-D7.

Pyrimidine ribonucleotide biosynthesis, UMP => UDP/UTP,CDP/CTP (module M00052, complete in this genome)
1. UMP <=> UDP. ATP + UMP <=> ADP + UDP (R00158, EC 2.7.4.14). Catalysed by UMP-CMP kinase: Dak1 (122634266).
2. UDP <=> UTP. ATP + UDP <=> ADP + UTP (R00156, EC 2.7.4.6). Catalysed by nucleoside-diphosphate kinase: awd, 122631572, nmdyn-D7.
3. UTP => CTP. ATP + UTP + Ammonia <=> ADP + Orthophosphate + CTP (R00571, EC 6.3.4.2). Catalysed by CTP synthase: Ctps (122627224). Alternatively: ATP + UTP + L-Glutamine + H2O <=> ADP + Orthophosphate + CTP + L-Glutamate (R00573, EC 6.3.4.2). Catalysed by CTP synthase: Ctps.
4. CTP <=> CDP. ATP + CDP <=> ADP + CTP (R00570, EC 2.7.4.6). Catalysed by nucleoside-diphosphate kinase: awd, 122631572, nmdyn-D7.

Guanine ribonucleotide degradation, GMP => Urate (module M00959, complete in this genome)
1. GMP => Guanosine. GMP + H2O <=> Guanosine + Orthophosphate (R01227, EC 3.1.3.5). Catalysed by 5'-nucleotidase: Nt5b; 5'-nucleotidase: 122634006.
2. Guanosine <=> Guanine. Guanosine + Orthophosphate <=> Guanine + alpha-D-Ribose 1-phosphate (R02147, EC 2.4.2.1). Catalysed by purine-nucleoside phosphorylase: 122633725.
3. Guanine => Xanthine. Guanine + H2O <=> Xanthine + Ammonia (R01676, EC 3.5.4.3). Catalysed by guanine deaminase: DhpD (122632407).
4. Xanthine => Urate. Reaction R02103 (122630437, ry), as in step 7 of module M00958. Alternatively: Reaction R02107 (122630437, ry), as in step 7 of module M00958.

Pyrimidine deoxyribonucleotide biosynthesis, UDP => dTTP (module M00938, partly present)
1. UDP <=> dUDP. Reaction R02018 (RnrL, 122634910, RnrS), as in step 7 of module M00053.
2. dUDP <=> dUTP. Reaction R02331 (awd, 122631572, nmdyn-D7), as in step 8 of module M00053.
3. dUTP => dUMP. Reaction R02100. No gene is listed for this step.
4. dUMP => dTMP. dUMP + 5,10-Methylenetetrahydrofolate <=> Dihydrofolate + dTMP (R02101, EC 2.1.1.45). Catalysed by thymidylate synthase: Ts (122637248).
5. dTMP => dTDP. ATP + dTMP <=> ADP + dTDP (R02094, EC 2.7.4.9). Catalysed by dTMP kinase: 122629680.
6. dTDP <=> dTTP. ATP + dTDP <=> ADP + dTTP (R02093, EC 2.7.4.6). Catalysed by nucleoside-diphosphate kinase: awd, 122631572, nmdyn-D7.

Further reactions
Adenine <=> AMP. AMP + Diphosphate <=> Adenine + 5-Phospho-alpha-D-ribose 1-diphosphate (R00190, EC 2.4.2.7). Catalysed by adenine phosphoribosyltransferase: Aprt (122628196).
GDP => GMP. GDP + H2O <=> GMP + Orthophosphate (R00328, EC 3.6.1.6). Catalysed by ectonucleoside triphosphate diphosphohydrolase 5/6: 122631287; soluble calcium-activated nucleotidase 1: 122638150.
GMP => IMP. IMP + Ammonia + NADP+ <=> GMP + NADPH + H+ (R01134, EC 1.7.1.7). Catalysed by GMP reductase: 122627722.
Deoxyguanosine => dGMP. ATP + Deoxyguanosine <=> ADP + dGMP (R01967, EC 2.7.1.145). Catalysed by deoxynucleoside kinase: dnk (122630646).
dGMP => Deoxyguanosine. dGMP + H2O <=> Deoxyguanosine + Orthophosphate (R01968, EC 3.1.3.5, 3.1.3.89). Catalysed by 5'-nucleotidase: Nt5b; 5'-deoxynucleotidase: 122638038; 5'-nucleotidase: 122634006.
Deoxyguanosine <=> Guanine. Deoxyguanosine + Orthophosphate <=> Guanine + 2-Deoxy-D-ribose 1-phosphate (R01969, EC 2.4.2.1). Catalysed by purine-nucleoside phosphorylase: 122633725.
dGMP <=> dGDP. ATP + dGMP <=> ADP + dGDP (R02090, EC 2.7.4.8). Catalysed by guanylate kinase: 122629533.
UMP => Uridine. UMP + H2O <=> Uridine + Orthophosphate (R00963, EC 3.1.3.5). Catalysed by 5'-nucleotidase: Nt5b; 5'-nucleotidase: 122634006.
Uridine => UMP. ATP + Uridine <=> ADP + UMP (R00964, EC 2.7.1.48). Catalysed by uridine kinase: l(2)k01209 (122633548), Uck (122636764).
Uridine => UMP. GTP + Uridine <=> GDP + UMP (R00968, EC 2.7.1.48). Catalysed by uridine kinase: l(2)k01209, Uck.
Uridine <=> Uracil. Uridine + Orthophosphate <=> Uracil + alpha-D-Ribose 1-phosphate (R01876, EC 2.4.2.3). Catalysed by uridine phosphorylase: 122633623.
CMP => Cytidine. CMP + H2O <=> Cytidine + Orthophosphate (R00511, EC 3.1.3.5, 3.1.3.91). Catalysed by 5'-nucleotidase: Nt5b; 5'-nucleotidase: 122634006; 7-methylguanosine nucleotidase: cN-IIIB (122637550).
Cytidine => CMP. ATP + Cytidine <=> ADP + CMP (R00513, EC 2.7.1.48). Catalysed by uridine kinase: l(2)k01209, Uck.
CMP <=> CDP. ATP + CMP <=> ADP + CDP (R00512, EC 2.7.4.14). Catalysed by UMP-CMP kinase: Dak1.
Cytidine => CMP. GTP + Cytidine <=> GDP + CMP (R00517, EC 2.7.1.48). Catalysed by uridine kinase: l(2)k01209, Uck.
Cytidine => Uridine. Cytidine + H2O <=> Uridine + Ammonia (R01878, EC 3.5.4.5). Catalysed by cytidine deaminase: 122632066.
dCMP => dUMP. dCMP + H2O <=> dUMP + Ammonia (R01663, EC 3.5.4.12). Catalysed by dCMP deaminase: 122638011.
dUMP => dUDP. ATP + dUMP <=> ADP + dUDP (R02098, EC 2.7.4.9). Catalysed by dTMP kinase: 122629680.
dUMP => Deoxyuridine. dUMP + H2O <=> Deoxyuridine + Orthophosphate (R02102, EC 3.1.3.5, 3.1.3.89). Catalysed by 5'-nucleotidase: Nt5b; 5'-deoxynucleotidase: 122638038; 5'-nucleotidase: 122634006.
Deoxyuridine => dUMP. ATP + Deoxyuridine <=> ADP + dUMP (R02099, EC 2.7.1.145). Catalysed by deoxynucleoside kinase: dnk.
dCMP => Deoxycytidine. dCMP + H2O <=> Deoxycytidine + Orthophosphate (R01664, EC 3.1.3.5, 3.1.3.89). Catalysed by 5'-nucleotidase: Nt5b; 5'-deoxynucleotidase: 122638038; 5'-nucleotidase: 122634006.
Deoxycytidine => dCMP. ATP + Deoxycytidine <=> ADP + dCMP (R01666, EC 2.7.1.145). Catalysed by deoxynucleoside kinase: dnk.
dCMP <=> dCDP. ATP + dCMP <=> ADP + dCDP (R01665, EC 2.7.4.14). Catalysed by UMP-CMP kinase: Dak1.
Deoxycytidine => Deoxyuridine. Deoxycytidine + H2O <=> Deoxyuridine + Ammonia (R02485, EC 3.5.4.5). Catalysed by cytidine deaminase: 122632066.
dTMP => Thymidine. dTMP + H2O <=> Thymidine + Orthophosphate (R01569, EC 3.1.3.5, 3.1.3.89). Catalysed by 5'-nucleotidase: Nt5b; 5'-deoxynucleotidase: 122638038; 5'-nucleotidase: 122634006.
Thymidine => dTMP. ATP + Thymidine <=> ADP + dTMP (R01567, EC 2.7.1.145). Catalysed by deoxynucleoside kinase: dnk.
Adenosine <=> AMP. ATP + Adenosine <=> ADP + AMP (R00185, EC 2.7.1.20). Catalysed by adenosine kinase: Adk2 (122632317).
Adenosine <=> Adenine. Adenosine + Orthophosphate <=> Adenine + alpha-D-Ribose 1-phosphate (R01561, EC 2.4.2.1). Catalysed by purine-nucleoside phosphorylase: 122633725.
Xanthosine 5'-phosphate => Xanthosine. Xanthosine 5'-phosphate + H2O <=> Xanthosine + Orthophosphate (R02719, EC 3.1.3.5). Catalysed by 5'-nucleotidase: Nt5b; 5'-nucleotidase: 122634006.
Xanthosine <=> Xanthine. Xanthosine + Orthophosphate <=> Xanthine + alpha-D-Ribose 1-phosphate (R02297, EC 2.4.2.1). Catalysed by purine-nucleoside phosphorylase: 122633725.
ATP => ADP. ATP + H2O <=> ADP + Orthophosphate (R00086, EC 3.6.1.15). Catalysed by nucleoside-triphosphatase: 122631226.
XTP => Xanthosine 5'-phosphate. XTP + H2O <=> Xanthosine 5'-phosphate + Diphosphate (R02720, EC 3.6.1.66). Catalysed by XTP/dITP diphosphohydrolase: 122627459.
dIDP <=> dITP. ATP + dIDP <=> ADP + dITP (R03530, EC 2.7.4.6). Catalysed by nucleoside-diphosphate kinase: awd, 122631572, nmdyn-D7.
dITP => 2'-Deoxyinosine 5'-phosphate. dITP + H2O <=> 2'-Deoxyinosine 5'-phosphate + Diphosphate (R03531, EC 3.6.1.66). Catalysed by XTP/dITP diphosphohydrolase: 122627459.
2'-Deoxyinosine 5'-phosphate => Deoxyinosine. 2'-Deoxyinosine 5'-phosphate + H2O <=> Deoxyinosine + Orthophosphate (R12958, EC 3.1.3.5, 3.1.3.89). Catalysed by 5'-nucleotidase: Nt5b; 5'-deoxynucleotidase: 122638038; 5'-nucleotidase: 122634006.
Deoxyinosine <=> Hypoxanthine. Deoxyinosine + Orthophosphate <=> Hypoxanthine + 2-Deoxy-D-ribose 1-phosphate (R02748, EC 2.4.2.1). Catalysed by purine-nucleoside phosphorylase: 122633725.
IDP <=> ITP. ATP + IDP <=> ADP + ITP (R00722, EC 2.7.4.6). Catalysed by nucleoside-diphosphate kinase: awd, 122631572, nmdyn-D7.
IDP => IMP. IDP + H2O <=> IMP + Orthophosphate (R00961, EC 3.6.1.6). Catalysed by ectonucleoside triphosphate diphosphohydrolase 5/6: 122631287; soluble calcium-activated nucleotidase 1: 122638150.
dAMP <=> dADP. ATP + dAMP <=> ADP + dADP (R01547, EC 2.7.4.3). Catalysed by adenylate kinase: Ak1, 122629421, 122630534, Ak2; adenylate kinase: Ak6.
dAMP => Deoxyadenosine. dAMP + H2O <=> Deoxyadenosine + Orthophosphate (R02088, EC 3.1.3.5, 3.1.3.89). Catalysed by 5'-nucleotidase: Nt5b; 5'-deoxynucleotidase: 122638038; 5'-nucleotidase: 122634006.
Deoxyadenosine => dAMP. ATP + Deoxyadenosine <=> ADP + dAMP (R02089, EC 2.7.1.145). Catalysed by deoxynucleoside kinase: dnk.
Deoxyadenosine => Deoxyinosine. Deoxyadenosine + H2O <=> Deoxyinosine + Ammonia (R02556, EC 3.5.4.4). Catalysed by adenosine deaminase CECR1: 122637230.
Deoxyadenosine <=> Adenine. Deoxyadenosine + Orthophosphate <=> Adenine + 2-Deoxy-D-ribose 1-phosphate (R02557, EC 2.4.2.1). Catalysed by purine-nucleoside phosphorylase: 122633725.

Modules complete in this genome
Adenine ribonucleotide biosynthesis, IMP => ADP,ATP (M00049)
Guanine ribonucleotide biosynthesis, IMP => GDP,GTP (M00050)
Pyrimidine ribonucleotide biosynthesis, UMP => UDP/UTP,CDP/CTP (M00052)
Deoxyribonucleotide biosynthesis, ADP/GDP/CDP/UDP => dATP/dGTP/dCTP/dUTP (M00053)
Guanine ribonucleotide degradation, GMP => Urate (M00959)
Adenine ribonucleotide degradation, AMP => Urate (M00958)
